A KEGG organism pathway
Organism: Streptomyces parvulus (Prokaryotes > Bacteria > Actinomycetota > Streptomyces)
Derived from the reference map by orthology, which does not show that the pathway is active here.

Reaction sequence 1
1. Nitrate => Nitrite. Nitrite + Acceptor + H2O <=> Nitrate + Reduced acceptor (R00798, EC 1.7.99.-). Catalysed by assimilatory nitrate reductase electron transfer subunit: Spa2297_10480; nitrate reductase / nitrite oxidoreductase, alpha subunit: Spa2297_27225; nitrate reductase / nitrite oxidoreductase, beta subunit: Spa2297_27220; assimilatory nitrate reductase catalytic subunit: Spa2297_10440; nitrate reductase gamma subunit: Spa2297_27210. Alternatively: Nitrate + Hydroquinone <=> Nitrite + Quinone + H2O (R09497, EC 1.7.5.1). Catalysed by nitrate reductase / nitrite oxidoreductase, alpha subunit: Spa2297_27225; nitrate reductase / nitrite oxidoreductase, beta subunit: Spa2297_27220; nitrate reductase gamma subunit: Spa2297_27210.
2. Nitrite => Ammonia. Ammonia + 3 NAD+ + 2 H2O <=> Nitrite + 3 NADH + 3 H+ (R00787, EC 1.7.1.15). Catalysed by nitrite reductase (NADH) large subunit: Spa2297_10485; nitrite reductase (NADH) small subunit: Spa2297_10490.

This pathway is Nitrogen cycle - Streptomyces parvulus.
KEGG pathway spav01310
Class: Pathway map

Modules complete in this genome
  Dissimilatory nitrate reduction, nitrate => ammonia (M00530)
